Pathway: Styrene degradation - Staphylococcus epidermidis PM221
KEGG pathway sepp00643
Organism: Staphylococcus epidermidis PM221 (Prokaryotes > Bacteria > Bacilli > Staphylococcus)
The steps and any description are KEGG's general ones. This genome's genes are matched to them by orthology.
Class: Metabolism > Xenobiotics biodegradation and metabolism

Reactions:
  3-Vinylcatechol => 2-Hydroxy-6-oxoocta-2,4,7-trienoate. 3-Vinylcatechol + Oxygen <=> 2-Hydroxy-6-oxoocta-2,4,7-trienoate (R05404, EC 1.13.11.2). Catalysed by catechol 2,3-dioxygenase: SEB_00848, SEB_02076.
